Pathway: Metabolic pathways - Photobacterium atrarenae (part 9 of 9)
KEGG pathway pate01100
Organism: Photobacterium atrarenae (Prokaryotes > Bacteria > other Gammaproteobacteria > Photobacterium)
Derived from the reference map by orthology, which does not show that the pathway is active here.
Only part of this genome's gene assignments is listed here.

Further reactions:
Butanal <=> Butanoyl-CoA. Butanal + CoA + NAD+ <=> Butanoyl-CoA + NADH + H+ (R01172, EC 1.2.1.10, 1.2.1.87). Catalysed by acetaldehyde dehydrogenase (acetylating): NNL38_10105; acetaldehyde dehydrogenase / alcohol dehydrogenase: adhE; acetaldehyde/propanal dehydrogenase: NNL38_21640.
O-Acetyl-L-homoserine <=> L-Homocysteine. O-Acetyl-L-homoserine + Hydrogen sulfide <=> L-Homocysteine + Acetate (R01287, EC 2.5.1.49). Catalysed by O-acetylhomoserine (thiol)-lyase: NNL38_23620.
5-Methylcytosine <=> Thymine. 5-Methylcytosine + H2O <=> Thymine + Ammonia (R01411, EC 3.5.4.1). Catalysed by cytosine/creatinine deaminase: NNL38_08675.
Cob(I)alamin <=> Cobamide coenzyme. ATP + Cob(I)alamin <=> Triphosphate + Cobamide coenzyme (R01492, EC 2.5.1.17). Catalysed by cob(I)alamin adenosyltransferase: cobO.
Deoxycytidine <=> dCMP. dCMP + H2O <=> Deoxycytidine + Orthophosphate (R01664, EC 3.1.3.5, 3.1.3.89, 3.1.3.-). Catalysed by 5'-nucleotidase: NNL38_24035; 5'/3'-nucleotidase: surE; 5'-deoxynucleotidase: yfbR; pyrimidine 5'-nucleotidase: yjjG; 5'-nucleotidase / UDP-sugar diphosphatase: ushA.
Butanoic acid <=> Butanoyl-CoA. Butanoyl-CoA + Acetate <=> Butanoic acid + Acetyl-CoA (R01179, EC 2.8.3.8). Catalysed by acetate CoA/acetoacetate CoA-transferase alpha subunit: NNL38_04495; acetate CoA/acetoacetate CoA-transferase beta subunit: NNL38_04490.
Pyridoxal <=> Pyridoxamine. Pyridoxamine + H2O + Oxygen <=> Pyridoxal + Ammonia + Hydrogen peroxide (R01710, EC 1.4.3.5). Catalysed by pyridoxamine 5'-phosphate oxidase: pdxH.
Pyridoxal <=> Pyridoxine. Pyridoxine + Oxygen <=> Pyridoxal + Hydrogen peroxide (R01711, EC 1.4.3.5). Catalysed by pyridoxamine 5'-phosphate oxidase: pdxH.
(R)-S-Lactoylglutathione <=> (R)-Lactate. (R)-S-Lactoylglutathione + H2O <=> Glutathione + (R)-Lactate (R01736, EC 3.1.2.6). Catalysed by hydroxyacylglutathione hydrolase: gloB (NNL38_03245), NNL38_05775.
O-Acetyl-L-homoserine <=> L-Homoserine. Acetyl-CoA + L-Homoserine <=> CoA + O-Acetyl-L-homoserine (R01776, EC 2.3.1.31). Catalysed by homoserine O-succinyltransferase/O-acetyltransferase: metA.
D-Glucosamine <=> D-Glucosamine 6-phosphate. ATP + D-Glucosamine <=> ADP + D-Glucosamine 6-phosphate (R01961, EC 2.7.1.8). Catalysed by glucosamine kinase: NNL38_13565.
O-Acetyl-L-homoserine <=> L-Homocysteine. O-Acetyl-L-homoserine + Thiosulfate + Thioredoxin + H+ <=> L-Homocysteine + Sulfite + Thioredoxin disulfide + Acetate (R02026). Catalysed by cystathionine gamma-synthase: NNL38_01015; O-acetylhomoserine (thiol)-lyase: NNL38_23620.
Imidazole-4-acetaldehyde <=> Imidazole-4-acetate. Imidazole-4-acetaldehyde + NAD+ + H2O <=> Imidazole-4-acetate + NADH + H+ (R04065, EC 1.2.1.3). Catalysed by aldehyde dehydrogenase (NAD+): NNL38_08125.
Mannitol <=> D-Mannitol 1-phosphate. D-Mannitol 1-phosphate + H2O <=> Mannitol + Orthophosphate (R02167, EC 3.1.3.22). Catalysed by mannitol-1-/sugar-/sorbitol-6-/2-deoxyglucose-6-phosphatase: hxpB (NNL38_09335).
D-Mannitol 1-phosphate <=> D-Fructose 6-phosphate. D-Mannitol 1-phosphate + NAD+ <=> D-Fructose 6-phosphate + NADH + H+ (R00758, EC 1.1.1.17). Catalysed by mannitol-1-phosphate 5-dehydrogenase: NNL38_19175.
(S)-Lactaldehyde <=> (S)-Lactate. (S)-Lactaldehyde + NAD+ + H2O <=> (S)-Lactate + NADH + H+ (R01446, EC 1.2.1.22). Catalysed by lactaldehyde dehydrogenase / glycolaldehyde dehydrogenase: aldA.
Nicotinamide-beta-riboside <=> Nicotinamide. Nicotinamide-beta-riboside + Orthophosphate <=> Nicotinamide + alpha-D-Ribose 1-phosphate (R02294, EC 2.4.2.1). Catalysed by purine-nucleoside phosphorylase: deoD.
Nicotinamide-beta-riboside <=> Nicotinamide D-ribonucleotide. Nicotinamide D-ribonucleotide + H2O <=> Nicotinamide-beta-riboside + Orthophosphate (R02323, EC 3.1.3.5). Catalysed by 5'-nucleotidase: NNL38_24035; 5'/3'-nucleotidase: surE; 5'-nucleotidase / UDP-sugar diphosphatase: ushA.
Nicotinamide D-ribonucleotide <=> NAD+. NAD+ + H2O <=> AMP + Nicotinamide D-ribonucleotide (R00103, EC 3.6.1.22, 3.6.1.9). Catalysed by NAD+ diphosphatase: nudC; nucleoside triphosphate diphosphatase: mazG.
Nicotinamide D-ribonucleotide <=> NAD+. ATP + Nicotinamide D-ribonucleotide <=> Diphosphate + NAD+ (R00137, EC 2.7.7.18). Catalysed by nicotinate-nucleotide adenylyltransferase: NNL38_23965.
Nicotinamide D-ribonucleotide <=> Nicotinate D-ribonucleotide. Nicotinamide D-ribonucleotide + H2O <=> Nicotinate D-ribonucleotide + Ammonia (R02322, EC 3.5.1.42). Catalysed by nicotinamide-nucleotide amidase: NNL38_02530.
Deoxycytidine <=> Deoxyuridine. Deoxycytidine + H2O <=> Deoxyuridine + Ammonia (R02485, EC 3.5.4.5). Catalysed by cytidine deaminase: cdd, NNL38_16950.
Deoxyuridine <=> dUMP. ATP + Deoxyuridine <=> ADP + dUMP (R02099, EC 2.7.1.21). Catalysed by thymidine kinase: NNL38_04655.
Deoxyuridine <=> dUMP. dUMP + H2O <=> Deoxyuridine + Orthophosphate (R02102, EC 3.1.3.5, 3.1.3.89, 3.1.3.-). Catalysed by 5'-nucleotidase: NNL38_24035; 5'/3'-nucleotidase: surE; 5'-deoxynucleotidase: yfbR; pyrimidine 5'-nucleotidase: yjjG; 5'-nucleotidase / UDP-sugar diphosphatase: ushA.
Deoxyuridine <=> Uracil. Deoxyuridine + Orthophosphate <=> Uracil + 2-Deoxy-D-ribose 1-phosphate (R02484, EC 2.4.2.3, 2.4.2.4, 2.4.2.1). Catalysed by uridine phosphorylase: udp; thymidine phosphorylase: deoA; purine-nucleoside phosphorylase: deoD.
(R)-S-Lactoylglutathione <=> Methylglyoxal. (R)-S-Lactoylglutathione <=> Glutathione + Methylglyoxal (R02530, EC 4.4.1.5). Catalysed by lactoylglutathione lyase: gloA (NNL38_10925), NNL38_24040.
Mannitol <=> D-Mannitol 1-phosphate. Protein N(pi)-phospho-L-histidine + Mannitol <=> Protein histidine + D-Mannitol 1-phosphate (R02704, EC 2.7.1.197). Catalysed by mannitol PTS system EIICBA or EIICB component: NNL38_19180.
beta-D-Fructose 6-phosphate <=> alpha-D-Glucose 6-phosphate. alpha-D-Glucose 6-phosphate <=> beta-D-Fructose 6-phosphate (R02740, EC 5.3.1.9). Catalysed by glucose-6-phosphate isomerase: pgi.
2-Deoxy-D-ribose 1-phosphate <=> 2-Deoxy-D-ribose 5-phosphate (R02749, EC 5.4.2.7). Catalysed by phosphopentomutase: deoB, NNL38_17640.
2-Deoxy-D-ribose 5-phosphate <=> D-Glyceraldehyde 3-phosphate. 2-Deoxy-D-ribose 5-phosphate <=> D-Glyceraldehyde 3-phosphate + Acetaldehyde (R01066, EC 4.1.2.4). Catalysed by deoxyribose-phosphate aldolase: deoC (NNL38_12995).
2-Deoxy-D-ribose 5-phosphate <=> Deoxyribose. 2-Deoxy-D-ribose 5-phosphate + ADP <=> Deoxyribose + ATP (R02750, EC 2.7.1.15). Catalysed by ribokinase: rbsK.
3-Oxoacyl-[acyl-carrier protein] <=> (3R)-3-Hydroxyacyl-[acyl-carrier protein]. (3R)-3-Hydroxyacyl-[acyl-carrier protein] + NADP+ <=> 3-Oxoacyl-[acyl-carrier protein] + NADPH + H+ (R02767, EC 1.1.1.100). Catalysed by 3-oxoacyl-[acyl-carrier protein] reductase: fabG, NNL38_16100, NNL38_17665.
(3R)-3-Hydroxyacyl-[acyl-carrier protein] <=> trans-2,3-Dehydroacyl-[acyl-carrier protein]. (3R)-3-Hydroxyacyl-[acyl-carrier protein] <=> trans-2,3-Dehydroacyl-[acyl-carrier protein] + H2O (R10208, EC 4.2.1.59). Catalysed by 3-hydroxyacyl-[acyl-carrier protein] dehydratase / trans-2-decenoyl-[acyl-carrier protein] isomerase: fabA; 3-hydroxyacyl-[acyl-carrier-protein] dehydratase: fabZ.
UDP-N-acetylmuramoyl-L-alanine <=> UDP-N-acetylmuramoyl-L-alanyl-D-glutamate. ATP + UDP-N-acetylmuramoyl-L-alanine + D-Glutamate <=> ADP + Orthophosphate + UDP-N-acetylmuramoyl-L-alanyl-D-glutamate (R02783, EC 6.3.2.9). Catalysed by UDP-N-acetylmuramoylalanine--D-glutamate ligase: murD (NNL38_01795).
UDP-N-acetylmuramoyl-L-alanyl-gamma-D-glutamyl-L-lysine <=> UDPMurNAc(oyl-L-Ala-D-gamma-Glu-L-Lys-D-Ala-D-Ala). ATP + UDP-N-acetylmuramoyl-L-alanyl-gamma-D-glutamyl-L-lysine + D-Alanyl-D-alanine <=> ADP + Orthophosphate + UDPMurNAc(oyl-L-Ala-D-gamma-Glu-L-Lys-D-Ala-D-Ala) (R04573, EC 6.3.2.10). Catalysed by UDP-N-acetylmuramoyl-tripeptide--D-alanyl-D-alanine ligase: murF.
UDPMurNAc(oyl-L-Ala-D-gamma-Glu-L-Lys-D-Ala-D-Ala) <=> MurAc(oyl-L-Ala-D-gamma-Glu-L-Lys-D-Ala-D-Ala)-diphospho-undecaprenol. UDPMurNAc(oyl-L-Ala-D-gamma-Glu-L-Lys-D-Ala-D-Ala) + di-trans,poly-cis-Undecaprenyl phosphate <=> UMP + MurAc(oyl-L-Ala-D-gamma-Glu-L-Lys-D-Ala-D-Ala)-diphospho-undecaprenol (R05629, EC 2.7.8.13). Catalysed by phospho-N-acetylmuramoyl-pentapeptide-transferase: mraY.
MurAc(oyl-L-Ala-D-gamma-Glu-L-Lys-D-Ala-D-Ala)-diphospho-undecaprenol <=> Undecaprenyl-diphospho-N-acetylmuramoyl-(N-acetylglucosamine)-L-alanyl-gamma-D-glutamyl-L-lysyl-D-alanyl-D-alanine. MurAc(oyl-L-Ala-D-gamma-Glu-L-Lys-D-Ala-D-Ala)-diphospho-undecaprenol + UDP-N-acetyl-alpha-D-glucosamine <=> Undecaprenyl-diphospho-N-acetylmuramoyl-(N-acetylglucosamine)-L-alanyl-gamma-D-glutamyl-L-lysyl-D-alanyl-D-alanine + UDP (R05662, EC 2.4.1.227). Catalysed by UDP-N-acetylglucosamine--N-acetylmuramyl-(pentapeptide) pyrophosphoryl-undecaprenol N-acetylglucosamine transferase: murG.
XTP <=> Xanthosine 5'-phosphate. XTP + H2O <=> Xanthosine 5'-phosphate + Diphosphate (R02720, EC 3.6.1.66). Catalysed by XTP/dITP diphosphohydrolase: NNL38_02190.
Pantetheine <=> Pantetheine 4'-phosphate. ATP + Pantetheine <=> ADP + Pantetheine 4'-phosphate (R02971, EC 2.7.1.33). Catalysed by type III pantothenate kinase: NNL38_15145.
N-Formyl-L-aspartate <=> L-Aspartate. N-Formyl-L-aspartate + H2O <=> Formate + L-Aspartate (R00526, EC 3.5.1.15). Catalysed by aspartoacylase: NNL38_17175.
UDP-N-acetylmuramoyl-L-alanine <=> UDP-N-acetylmuramate. ATP + UDP-N-acetylmuramate + L-Alanine <=> ADP + Orthophosphate + UDP-N-acetylmuramoyl-L-alanine (R03193, EC 6.3.2.8). Catalysed by UDP-N-acetylmuramate--alanine ligase: murC (NNL38_01810).
O-Acetyl-L-homoserine <=> L-Cystathionine. O-Acetyl-L-homoserine + L-Cysteine <=> L-Cystathionine + Acetate (R03217, EC 2.5.1.48). Catalysed by cystathionine gamma-synthase: NNL38_01015.
4-Trimethylammoniobutanal <=> 4-Trimethylammoniobutanoate. 4-Trimethylammoniobutanal + NAD+ + H2O <=> 4-Trimethylammoniobutanoate + NADH + H+ (R03283, EC 1.2.1.3). Catalysed by aldehyde dehydrogenase (NAD+): NNL38_08125.
3-Carboxy-cis,cis-muconate <=> 3,4-Dihydroxybenzoate. 3,4-Dihydroxybenzoate + Oxygen <=> 3-Carboxy-cis,cis-muconate (R01631, EC 1.13.11.3). Catalysed by protocatechuate 3,4-dioxygenase, beta subunit: NNL38_17820.
2-Carboxy-2,5-dihydro-5-oxofuran-2-acetate <=> 2-Oxo-2,3-dihydrofuran-5-acetate. 2-Carboxy-2,5-dihydro-5-oxofuran-2-acetate <=> 2-Oxo-2,3-dihydrofuran-5-acetate + CO2 (R03470, EC 4.1.1.44). Catalysed by 4-carboxymuconolactone decarboxylase: NNL38_04825, NNL38_04840, NNL38_08050.
2',3'-Cyclic AMP <=> 3'-AMP. 2',3'-Cyclic AMP + H2O <=> 3'-AMP (R03537, EC 3.1.4.16). Catalysed by 2',3'-cyclic-nucleotide 2'-phosphodiesterase / 3'-nucleotidase: NNL38_08195, NNL38_14380.
3'-AMP <=> Adenosine. 3'-AMP + H2O <=> Adenosine + Orthophosphate (R01562, EC 3.1.3.6). Catalysed by 2',3'-cyclic-nucleotide 2'-phosphodiesterase / 3'-nucleotidase: NNL38_08195, NNL38_14380; 5'/3'-nucleotidase: surE.
2',3'-Cyclic UMP <=> 3'-UMP. 2',3'-Cyclic UMP + H2O <=> 3'-UMP (R03538, EC 3.1.4.16). Catalysed by 2',3'-cyclic-nucleotide 2'-phosphodiesterase / 3'-nucleotidase: NNL38_08195, NNL38_14380.
3'-UMP <=> Uridine. 3'-UMP + H2O <=> Uridine + Orthophosphate (R01877, EC 3.1.3.6). Catalysed by 2',3'-cyclic-nucleotide 2'-phosphodiesterase / 3'-nucleotidase: NNL38_08195, NNL38_14380; 5'/3'-nucleotidase: surE.
Carbamate <=> Carbamoyl phosphate. ATP + Carbamate <=> ADP + Carbamoyl phosphate (R01395, EC 2.7.2.2, 6.3.5.5). Catalysed by carbamate kinase: arcC; carbamoyl-phosphate synthase large subunit: carB; carbamoyl-phosphate synthase small subunit: carA.
Glutaminyl-tRNA <=> L-Glutamine. ATP + L-Glutamine + tRNA(Gln) <=> AMP + Diphosphate + Glutaminyl-tRNA (R03652, EC 6.1.1.18). Catalysed by glutaminyl-tRNA synthetase: glnS (NNL38_04390).
Phylloquinone <=> Phylloquinol. Phylloquinone + NADH + H+ <=> Phylloquinol + NAD+ (R03816, EC 1.6.5.2). Catalysed by NAD(P)H dehydrogenase (quinone): NNL38_07370; NAD(P)H dehydrogenase (quinone): wrbA.
2',3'-Cyclic CMP <=> 3'-CMP. 2',3'-Cyclic CMP + H2O <=> 3'-CMP (R03929, EC 3.1.4.16). Catalysed by 2',3'-cyclic-nucleotide 2'-phosphodiesterase / 3'-nucleotidase: NNL38_08195, NNL38_14380.
3'-CMP <=> Cytidine. 3'-CMP + H2O <=> Cytidine + Orthophosphate (R02370, EC 3.1.3.6). Catalysed by 2',3'-cyclic-nucleotide 2'-phosphodiesterase / 3'-nucleotidase: NNL38_08195, NNL38_14380; 5'/3'-nucleotidase: surE.
3-Hydroxyisovaleryl-CoA <=> 3-Methylcrotonyl-CoA. 3-Hydroxyisovaleryl-CoA <=> 3-Methylcrotonyl-CoA + H2O (R04137, EC 4.2.1.17). Catalysed by 3-hydroxyacyl-CoA dehydrogenase / enoyl-CoA hydratase / 3-hydroxybutyryl-CoA epimerase: fadJ; 3-hydroxyacyl-CoA dehydrogenase / enoyl-CoA hydratase / 3-hydroxybutyryl-CoA epimerase / enoyl-CoA isomerase: fadB.
2-Aminoethylphosphonate <=> Phosphonoacetaldehyde. 2-Aminoethylphosphonate + Pyruvate <=> Phosphonoacetaldehyde + L-Alanine (R04152, EC 2.6.1.37). Catalysed by 2-aminoethylphosphonate-pyruvate transaminase: phnW (NNL38_08965).
Globoside <=> alpha-D-Galactosyl-(1->4)-beta-D-galactosyl-(1->4)-beta-D-glucosyl-(1<->1)-ceramide. alpha-D-Galactosyl-(1->4)-beta-D-galactosyl-(1->4)-beta-D-glucosyl-(1<->1)-ceramide + N-Acetyl-D-galactosamine <=> Globoside + H2O (R04184, EC 3.2.1.52). Catalysed by hexosaminidase: NNL38_13570.
(2S,3S)-3-Hydroxy-2-methylbutanoyl-CoA <=> 2-Methylacetoacetyl-CoA. (2S,3S)-3-Hydroxy-2-methylbutanoyl-CoA + NAD+ <=> 2-Methylacetoacetyl-CoA + NADH + H+ (R04203, EC 1.1.1.35). Catalysed by 3-hydroxyacyl-CoA dehydrogenase / enoyl-CoA hydratase / 3-hydroxybutyryl-CoA epimerase: fadJ; 3-hydroxyacyl-CoA dehydrogenase / enoyl-CoA hydratase / 3-hydroxybutyryl-CoA epimerase / enoyl-CoA isomerase: fadB.
(2S,3S)-3-Hydroxy-2-methylbutanoyl-CoA <=> 2-Methylbut-2-enoyl-CoA. (2S,3S)-3-Hydroxy-2-methylbutanoyl-CoA <=> 2-Methylbut-2-enoyl-CoA + H2O (R04204, EC 4.2.1.17). Catalysed by 3-hydroxyacyl-CoA dehydrogenase / enoyl-CoA hydratase / 3-hydroxybutyryl-CoA epimerase: fadJ; 3-hydroxyacyl-CoA dehydrogenase / enoyl-CoA hydratase / 3-hydroxybutyryl-CoA epimerase / enoyl-CoA isomerase: fadB.
N-Acetyl-D-galactosaminyl-(N-acetylneuraminyl)-D-galactosyl-D-glucosylceramide <=> GM3. N-Acetyl-D-galactosaminyl-(N-acetylneuraminyl)-D-galactosyl-D-glucosylceramide + H2O <=> GM3 + N-Acetyl-D-galactosamine (R04586, EC 3.2.1.52). Catalysed by hexosaminidase: NNL38_13570.
5-Hydroxyindoleacetaldehyde <=> 5-Hydroxyindoleacetate. 5-Hydroxyindoleacetaldehyde + NAD+ + H2O <=> 5-Hydroxyindoleacetate + H+ + NADH (R04903, EC 1.2.1.3). Catalysed by aldehyde dehydrogenase (NAD+): NNL38_08125.
Se-Methyl-L-selenocysteine <=> Methaneselenol. Se-Methyl-L-selenocysteine + H2O <=> Pyruvate + Ammonia + Methaneselenol (R09366, EC 4.4.1.1). Catalysed by cystathionine gamma-lyase: NNL38_08190.
L-Selenocysteine <=> L-Selenocystathionine. O-Phosphorylhomoserine + L-Selenocysteine <=> L-Selenocystathionine + Orthophosphate (R04944, EC 2.5.1.48). Catalysed by cystathionine gamma-synthase: NNL38_01015.
L-Selenocystathionine <=> Selenohomocysteine. L-Selenocystathionine + H2O <=> Selenohomocysteine + Ammonia + Pyruvate (R04941, EC 4.4.1.13). Catalysed by cysteine-S-conjugate beta-lyase: NNL38_22260; cysteine-S-conjugate beta-lyase: NNL38_04760.
Selenohomocysteine <=> L-Selenomethionine. Selenohomocysteine + 5-Methyltetrahydropteroyltri-L-glutamate <=> L-Selenomethionine + Tetrahydropteroyltri-L-glutamate (R09365, EC 2.1.1.13, 2.1.1.14). Catalysed by 5-methyltetrahydrofolate--homocysteine methyltransferase: metH; 5-methyltetrahydropteroyltriglutamate--homocysteine methyltransferase: metE, NNL38_19900.
L-Selenomethionine <=> Methaneselenol. L-Selenomethionine + H2O <=> Methaneselenol + Ammonia + 2-Oxobutanoate (R04770, EC 4.4.1.1). Catalysed by cystathionine gamma-lyase: NNL38_08190.
L-Selenomethionine <=> Selenomethionyl-tRNA(Met). ATP + L-Selenomethionine + tRNA(Met) <=> AMP + Diphosphate + Selenomethionyl-tRNA(Met) (R04773, EC 6.1.1.10). Catalysed by methionyl-tRNA synthetase: metG (NNL38_10655), NNL38_16975.
L-Selenocysteine <=> L-Selenocystathionine. O-Succinyl-L-homoserine + L-Selenocysteine <=> L-Selenocystathionine + Succinate (R04946, EC 2.5.1.48). Catalysed by cystathionine gamma-synthase: NNL38_01015.
GA2 <=> Lactosylceramide. GA2 + H2O <=> Lactosylceramide + N-Acetyl-D-galactosamine (R03492, EC 3.2.1.52). Catalysed by hexosaminidase: NNL38_13570.
2',3'-Cyclic GMP <=> Guanosine 3'-phosphate. 2',3'-Cyclic GMP + H2O <=> Guanosine 3'-phosphate (R05135, EC 3.1.4.16). Catalysed by 2',3'-cyclic-nucleotide 2'-phosphodiesterase / 3'-nucleotidase: NNL38_08195, NNL38_14380.
Guanosine 3'-phosphate <=> Guanosine. Guanosine 3'-phosphate + H2O <=> Guanosine + Orthophosphate (R02148, EC 3.1.3.6). Catalysed by 2',3'-cyclic-nucleotide 2'-phosphodiesterase / 3'-nucleotidase: NNL38_08195, NNL38_14380; 5'/3'-nucleotidase: surE.
trans-3-Chloroacrylic acid <=> trans-3-Chloroallyl aldehyde. trans-3-Chloroallyl aldehyde + H2O <=> trans-3-Chloroacrylic acid + 2 H+ (R05237, EC 1.2.1.3). Catalysed by aldehyde dehydrogenase (NAD+): NNL38_08125.
trans-3-Chloroallyl aldehyde <=> trans-3-Chloro-2-propene-1-ol. trans-3-Chloro-2-propene-1-ol + NAD+ <=> trans-3-Chloroallyl aldehyde + NADH + H+ (R05233, EC 1.1.1.1). Catalysed by S-(hydroxymethyl)glutathione dehydrogenase / alcohol dehydrogenase: NNL38_12410; acetaldehyde dehydrogenase / alcohol dehydrogenase: adhE; alcohol dehydrogenase: yiaY.
cis-3-Chloroacrylic acid <=> cis-3-Chloroallyl aldehyde. cis-3-Chloroallyl aldehyde + H2O <=> cis-3-Chloroacrylic acid + 2 H+ (R05238, EC 1.2.1.3). Catalysed by aldehyde dehydrogenase (NAD+): NNL38_08125.
cis-3-Chloroallyl aldehyde <=> cis-3-Chloro-2-propene-1-ol. cis-3-Chloro-2-propene-1-ol + NAD+ <=> cis-3-Chloroallyl aldehyde + NADH + H+ (R05234, EC 1.1.1.1). Catalysed by S-(hydroxymethyl)glutathione dehydrogenase / alcohol dehydrogenase: NNL38_12410; acetaldehyde dehydrogenase / alcohol dehydrogenase: adhE; alcohol dehydrogenase: yiaY.
Chloroacetic acid <=> Chloroacetaldehyde. Chloroacetaldehyde + NAD+ + H2O <=> Chloroacetic acid + NADH + H+ (R05286, EC 1.2.1.3). Catalysed by aldehyde dehydrogenase (NAD+): NNL38_08125.
4-Chlorocatechol <=> 5-Chloro-2-hydroxymuconic semialdehyde. 4-Chlorocatechol + Oxygen <=> 5-Chloro-2-hydroxymuconic semialdehyde (R05406, EC 1.13.11.2). Catalysed by catechol 2,3-dioxygenase: NNL38_21625.
Reduced riboflavin <=> Riboflavin. Reduced riboflavin + NADP+ <=> Riboflavin + NADPH + H+ (R05707, EC 1.5.1.41). Catalysed by NAD(P)H-flavin reductase: fre.
N-Acetyl-D-galactosamine <=> N-Acetyl-D-galactosamine 6-phosphate. N-Acetyl-D-galactosamine + Protein N(pi)-phospho-L-histidine <=> N-Acetyl-D-galactosamine 6-phosphate + Protein histidine (R08366, EC 2.7.1.-). Catalysed by N-acetylgalactosamine PTS system EIIA component: agaF (NNL38_21705); N-acetylgalactosamine PTS system EIIB component: agaV (NNL38_21720); N-acetylgalactosamine PTS system EIIC component: agaW (NNL38_21715); N-acetylgalactosamine PTS system EIID component: agaE (NNL38_21710).
N-Acetyl-D-galactosamine 6-phosphate <=> D-Galactosamine 6-phosphate. N-Acetyl-D-galactosamine 6-phosphate + H2O <=> D-Galactosamine 6-phosphate + Acetate (R05168, EC 3.5.1.-). Catalysed by N-acetylgalactosamine-6-phosphate deacetylase: nagA (NNL38_21700).
D-Galactosamine <=> D-Galactosamine 6-phosphate. D-Galactosamine + Protein N(pi)-phospho-L-histidine <=> D-Galactosamine 6-phosphate + Protein histidine (R08367, EC 2.7.1.-). Catalysed by N-acetylgalactosamine PTS system EIIA component: agaF.
Reduced riboflavin <=> Riboflavin. Reduced riboflavin + NAD+ <=> Riboflavin + NADH + H+ (R09750, EC 1.5.1.41). Catalysed by NAD(P)H-flavin reductase: fre.
1D-chiro-Inositol <=> 1-Keto-D-chiro-inositol. 1D-chiro-Inositol + NAD+ <=> 1-Keto-D-chiro-inositol + NADH + H+ (R09951, EC 1.1.1.369). Catalysed by myo-inositol 2-dehydrogenase / D-chiro-inositol 1-dehydrogenase: iolG.
Linamarin <=> Acetone cyanohydrin. Linamarin + H2O <=> Acetone cyanohydrin + beta-D-Glucose (R10040, EC 3.2.1.21). Catalysed by beta-glucosidase: NNL38_24255.
(S)-2-Aminobutanoate <=> 2-Oxobutanoate. (S)-2-Aminobutanoate + 2-Oxoglutarate <=> 2-Oxobutanoate + L-Glutamate (R10991, EC 2.6.1.42). Catalysed by branched-chain amino acid aminotransferase: NNL38_15900.
(S)-2-Aminobutanoate <=> gamma-L-Glutamyl-L-2-aminobutyrate. ATP + L-Glutamate + (S)-2-Aminobutanoate <=> ADP + Orthophosphate + gamma-L-Glutamyl-L-2-aminobutyrate (R10993, EC 6.3.2.2). Catalysed by glutamate---cysteine ligase: gshA.
gamma-L-Glutamyl-L-2-aminobutyrate <=> Ophthalmate. ATP + gamma-L-Glutamyl-L-2-aminobutyrate + Glycine <=> ADP + Orthophosphate + Ophthalmate (R10994, EC 6.3.2.3). Catalysed by glutathione synthase: gshB.
Isomaltose <=> D-Glucose. Isomaltose + H2O <=> alpha-D-Glucose + D-Glucose (R01718, EC 3.2.1.10). Catalysed by oligo-1,6-glucosidase: NNL38_22930.
H. pylori KDO2-lipid IVA <=> Stearoyl-KDO2-lipid IVA. Octadecanoyl-[acyl-carrier protein] + H. pylori KDO2-lipid IVA <=> Stearoyl-KDO2-lipid IVA + Acyl-carrier protein (R12193, EC 2.3.1.-). Catalysed by Kdo2-lipid IVA lauroyltransferase/acyltransferase: lpxL.
Acyl-[acyl-carrier protein] <=> Acyl phosphate. Acyl-[acyl-carrier protein] + Orthophosphate <=> Acyl phosphate + Acyl-carrier protein (R12240, EC 2.3.1.274). Catalysed by phosphate acyltransferase: plsX (NNL38_10540).
Daidzin <=> Daidzein. Daidzin + H2O <=> Daidzein + beta-D-Glucose (R13051, EC 3.2.1.21). Catalysed by beta-glucosidase: NNL38_24255.
Acyl-[acyl-carrier protein] + Malonyl-[acyl-carrier protein] <=> 3-Oxoacyl-[acyl-carrier protein] + CO2 + Acyl-carrier protein (R02768, EC 2.3.1.179, 2.3.1.41). Catalysed by 3-oxoacyl-[acyl-carrier-protein] synthase I: fabB, NNL38_17675; 3-oxoacyl-[acyl-carrier-protein] synthase II: fabF.

Other genes on the map:
ccoN (NNL38_07865): (GenBank) cytochrome-c oxidase, cbb3-type subunit I [K00404; EC 7.1.1.9]
ccoO (NNL38_07860): cytochrome c oxidase cbb3-type subunit II [K00405]
ccoP (NNL38_07850): cytochrome c oxidase cbb3-type subunit III [K00406]
petA (NNL38_01710): (GenBank) ubiquinol-cytochrome c reductase iron-sulfur subunit [K00411; EC 7.1.1.8]
cydX (NNL38_04870): (GenBank) cytochrome bd-I oxidase subunit CydX [K00424; EC 7.1.1.7]
atpB (NNL38_15970): F-type H+-transporting ATPase subunit a [K02108]
atpF (NNL38_15960): F-type H+-transporting ATPase subunit b [K02109]
atpE (NNL38_15965): F-type H+-transporting ATPase subunit c [K02110]
atpA (NNL38_15950): (GenBank) F0F1 ATP synthase subunit alpha [K02111; EC 7.1.2.2, 7.2.2.1]
atpD (NNL38_15940): (GenBank) F0F1 ATP synthase subunit beta [K02112; EC 7.1.2.2, 7.2.2.1]
atpH (NNL38_15955): F-type H+-transporting ATPase subunit delta [K02113]
atpG (NNL38_15945): F-type H+-transporting ATPase subunit gamma [K02115]
NNL38_00545: cytochrome c oxidase assembly protein [K02258]
ctaD (NNL38_00540): (GenBank) cytochrome c oxidase subunit I [K02274; EC 7.1.1.9]
ctaD (NNL38_19210): (GenBank) cytochrome c oxidase subunit I [K02274; EC 7.1.1.9]
coxB (NNL38_00535): (GenBank) cytochrome c oxidase subunit II [K02275; EC 7.1.1.9]
NNL38_19205: cytochrome c oxidase subunit II [K02275; EC 7.1.1.9]
NNL38_00550: cytochrome c oxidase subunit 3 [K02276; EC 7.1.1.9]
NNL38_19215: cytochrome c oxidase subunit 3 [K02276; EC 7.1.1.9]
NNL38_19220: heme-copper oxidase subunit III family protein [K02276; EC 7.1.1.9]
NNL38_19225: cytochrome c oxidase subunit IV [K02277; EC 7.1.1.9]
cyoC (NNL38_17845): cytochrome o ubiquinol oxidase subunit III [K02299]
cyoD (NNL38_17840): cytochrome o ubiquinol oxidase subunit IV [K02300]
nagB (NNL38_04380): (GenBank) glucosamine-6-phosphate deaminase [K02564; EC 3.5.99.6]
waaF (NNL38_00825): (GenBank) lipopolysaccharide heptosyltransferase II [K02843; EC 2.4.99.24]
torC (NNL38_06635): (GenBank) pentaheme c-type cytochrome TorC [K03532]
torD (NNL38_06625): (GenBank) molecular chaperone TorD [K03533]
ftsI (NNL38_01775): (GenBank) peptidoglycan glycosyltransferase FtsI [K03587; EC 3.4.16.4]
mtgA (NNL38_03450): (GenBank) monofunctional biosynthetic peptidoglycan transglycosylase [K03814; EC 2.4.99.28]
NNL38_05600: NAD(P)\/FAD-dependent oxidoreductase [K03885; EC 1.6.5.9]
mrcB (NNL38_02035): (GenBank) penicillin-binding protein 1B [K05365; EC 2.4.99.28, 3.4.16.4]
mrcB (NNL38_22305): (GenBank) penicillin-binding protein 1B [K05365; EC 2.4.99.28, 3.4.16.4]
NNL38_01080: PBP1A family penicillin-binding protein [K05366; EC 2.4.99.28, 3.4.16.4]
mrdA (NNL38_03390): (GenBank) penicillin-binding protein 2 [K05515; EC 3.4.16.4]
NNL38_03375: serine hydrolase [K07258; EC 3.4.16.4]
NNL38_07795: D-alanyl-D-alanine carboxypeptidase [K07258; EC 3.4.16.4]
NNL38_23365: D-alanyl-D-alanine carboxypeptidase [K07258; EC 3.4.16.4]
dacB (NNL38_13160): (GenBank) serine-type D-Ala-D-Ala carboxypeptidase [K07259; EC 3.4.16.4, 3.4.21.-]

Modules complete in this genome:
Valine/isoleucine biosynthesis, pyruvate => valine / 2-oxobutanoate => isoleucine (M00019)
Serine biosynthesis, glycerate-3P => serine (M00020)
Cysteine biosynthesis, serine => cysteine (M00021)
Shikimate pathway, phosphoenolpyruvate + erythrose-4P => chorismate (M00022)
Tryptophan biosynthesis, chorismate => tryptophan (M00023)
Phenylalanine biosynthesis, chorismate => phenylpyruvate => phenylalanine (M00024)
Tyrosine biosynthesis, chorismate => HPP => tyrosine (M00025)
Riboflavin biosynthesis, plants and bacteria, GTP => riboflavin/FMN/FAD (M00125)
Fumarate reductase, prokaryotes (M00150)
C10-C20 isoprenoid biosynthesis, bacteria (M00364)
Histidine biosynthesis, PRPP => histidine (M00026)
Thiamine biosynthesis, prokaryotes, AIR (+ DXP/tyrosine) => TMP/TPP (M00127)
De novo purine biosynthesis, PRPP + glutamine => IMP (M00048)
Adenine ribonucleotide biosynthesis, IMP => ADP,ATP (M00049)
Guanine ribonucleotide biosynthesis, IMP => GDP,GTP (M00050)
De novo pyrimidine biosynthesis, glutamine (+ PRPP) => UMP (M00051)
Pyrimidine ribonucleotide biosynthesis, UMP => UDP/UTP,CDP/CTP (M00052)
Cytochrome c oxidase, cbb3-type (M00156)
Ectoine biosynthesis, aspartate => ectoine (M00033)
Deoxyribonucleotide biosynthesis, ADP/GDP/CDP/UDP => dATP/dGTP/dCTP/dUTP (M00053)
beta-Oxidation, acyl-CoA synthesis (M00086)
KDO2-lipid A biosynthesis, Raetz pathway, LpxL-LpxM type (M00060)
Glucuronate degradation, glucuronate => pyruvate + glyceraldehyde-3P (M00061)
CMP-KDO biosynthesis, ribulose-5P => CMP-KDO (M00063)
ADP-LDmanHep biosynthesis, sedoheptulose-7P => ADP-LDmanHep (M00064)
C1-unit interconversion, prokaryotes (M00140)
Cytochrome bd ubiquinol oxidase (M00153)
Tyrosine degradation, tyrosine => homogentisate (M00044)
Histidine degradation, histidine => N-formiminoglutamate => glutamate (M00045)
Succinate dehydrogenase, prokaryotes (M00149)
Citrate cycle, first carbon oxidation, oxaloacetate => 2-oxoglutarate (M00010)
Citrate cycle, second carbon oxidation, 2-oxoglutarate => oxaloacetate (M00011)
Glyoxylate cycle (M00012)
Glycolysis, core module involving three-carbon compounds (M00002)
Gluconeogenesis, oxaloacetate => fructose-6P (M00003)
Pentose phosphate pathway (Pentose phosphate cycle) (M00004)
PRPP biosynthesis, ribose-5P => PRPP (M00005)
Pentose phosphate pathway, oxidative phase, glucose-6P => ribulose-5P (M00006)
NAD biosynthesis, aspartate => quinolinate => NAD (M00115)
Menaquinone biosynthesis, chorismate (+ polyprenyl-PP) => menaquinol (M00116)
Ubiquinone biosynthesis, prokaryotes, chorismate (+ polyprenyl-PP) => ubiquinol (M00117)
Glutathione biosynthesis, glutamate => glutathione (M00118)
Pentose phosphate pathway, non-oxidative phase, fructose-6P => ribose-5P (M00007)
Citrate cycle (TCA cycle, Krebs cycle) (M00009)
Proline biosynthesis, glutamate => proline (M00015)
Lysine biosynthesis, succinyl-DAP pathway, aspartate => lysine (M00016)
Methionine biosynthesis, aspartate => homoserine => methionine (M00017)
Threonine biosynthesis, aspartate => homoserine => threonine (M00018)
Coenzyme A biosynthesis, pantothenate => CoA (M00120)
Heme biosynthesis, plants and bacteria, glutamate => heme (M00121)
Cobalamin biosynthesis, cobyrinate a,c-diamide => cobalamin (M00122)
Biotin biosynthesis, pimeloyl-ACP/CoA => biotin (M00123)
Pyridoxal phosphate biosynthesis, erythrose-4P => pyridoxal-P (M00124)
C5 isoprenoid biosynthesis, non-mevalonate pathway (M00096)
Assimilatory sulfate reduction, sulfate => H2S (M00176)
Cytochrome bc1 complex respiratory unit (M00151)
Cytochrome c oxidase, prokaryotes (M00155)
Benzene degradation, benzene => catechol (M00548)
Betaine biosynthesis, choline => betaine (M00555)
Glycine cleavage system (M00621)
Cytochrome o ubiquinol oxidase (M00417)
Dissimilatory nitrate reduction, nitrate => ammonia (M00530)
Isoleucine biosynthesis, threonine => 2-oxobutanoate => isoleucine (M00570)
Catechol meta-cleavage, catechol => acetyl-CoA / 4-methylcatechol => propanoyl-CoA (M00569)
F-type ATPase, prokaryotes and chloroplasts (M00157)
Phosphate acetyltransferase-acetate kinase pathway, acetyl-CoA => acetate (M00579)
Leucine biosynthesis, 2-oxoisovalerate => 2-oxoisocaproate (M00432)
Fatty acid biosynthesis, initiation (M00082)
Fatty acid biosynthesis, elongation (M00083)
CAM (Crassulacean acid metabolism), dark (M00168)
Pyruvate oxidation, pyruvate => acetyl-CoA (M00307)
beta-Oxidation (M00087)
Phosphatidylethanolamine (PE) biosynthesis, PA => PS => PE (M00093)
Arginine biosynthesis, ornithine => arginine (M00844)
Siroheme biosynthesis, glutamyl-tRNA => siroheme (M00846)
Glycogen degradation, glycogen => glucose-6P (M00855)
Glycogen biosynthesis, glucose-1P => glycogen/starch (M00854)
Lipoic acid biosynthesis, plants and bacteria, octanoyl-ACP => dihydrolipoyl-E2/H (M00881)
Molybdenum cofactor biosynthesis, GTP => molybdenum cofactor (M00880)
UDP-L-FucNAc biosynthesis, UDP-GlcNAc => UDP-L-FucNAc (M00923)
Proline degradation, proline => glutamate (M00970)
Guanine ribonucleotide degradation, GMP => Urate (M00959)
UDP-GlcNAc biosynthesis, prokaryotes, Fru-6P => UDP-GlcNAc (M00909)
Adenine ribonucleotide degradation, AMP => Urate (M00958)
Ectoine degradation, ectoine => aspartate (M00919)
Thiamine salvage pathway, HMP/HET => TMP (M00899)
UDP-MurNAc biosynthesis, Fru-6P => UDP-MurNAc (M00995)
GDP-L-Fuc biosynthesis, GDP-Man => GDP-L-Fuc (M01016)
UDP-QuiNAc biosynthesis, UDP-GlcNAc => UDP-QuiNAc (M01009)
UDP-ManNAcA biosynthesis, UDP-GlcNAc => UDP-ManNAcA (M01014)
Methylcitrate cycle (M00982)
